Pathway: Metabolic pathways - Nocardia brasiliensis (part 9 of 11)
KEGG pathway nbr01100
Organism: Nocardia brasiliensis (Prokaryotes > Bacteria > Actinomycetota > Nocardia)
Projected from a reference pathway through KEGG orthologs, so not all of it need apply to this organism.

Further reactions
* 1-(5'-Phosphoribosyl)-5-amino-4-imidazolecarboxamide <=> 5-Amino-4-imidazolecarboxyamide. 1-(5'-Phosphoribosyl)-5-amino-4-imidazolecarboxamide + Diphosphate <=> 5-Amino-4-imidazolecarboxyamide + 5-Phospho-alpha-D-ribose 1-diphosphate (R04378, EC 2.4.2.7). Catalysed by adenine phosphoribosyltransferase: O3I_021620, O3I_028785.
* Inosine <=> Hypoxanthine. Inosine + H2O <=> Hypoxanthine + D-Ribose (R01770, EC 3.2.2.1). Catalysed by purine nucleosidase: O3I_019740.
* Hypoxanthine <=> Adenine. Adenine + H2O <=> Hypoxanthine + Ammonia (R01244, EC 3.5.4.2). Catalysed by adenine deaminase: O3I_000215.
* Hypoxanthine <=> Deoxyinosine. Deoxyinosine + Orthophosphate <=> Hypoxanthine + 2-Deoxy-D-ribose 1-phosphate (R02748, EC 2.4.2.1). Catalysed by purine-nucleoside phosphorylase: O3I_005465.
* IMP <=> Hypoxanthine. IMP + Diphosphate <=> Hypoxanthine + 5-Phospho-alpha-D-ribose 1-diphosphate (R01132, EC 2.4.2.8). Catalysed by hypoxanthine phosphoribosyltransferase: O3I_002150.
* IMP <=> GMP. IMP + Ammonia + NADP+ <=> GMP + NADPH + H+ (R01134, EC 1.7.1.7). Catalysed by GMP reductase: O3I_019570.
* Dimethylallyl diphosphate <=> tRNA containing 6-isopentenyladenosine. Dimethylallyl diphosphate + tRNA adenine <=> Diphosphate + tRNA containing 6-isopentenyladenosine (R01122, EC 2.5.1.75). Catalysed by tRNA dimethylallyltransferase: miaA (O3I_029945).
* 3-Methyl-2-oxobutanoic acid <=> L-Valine. L-Valine + Pyruvate <=> 3-Methyl-2-oxobutanoic acid + L-Alanine (R01215, EC 2.6.1.66). Catalysed by alanine-synthesizing transaminase: O3I_020395, O3I_040410.
* 3-Methyl-2-oxobutanoic acid <=> [Dihydrolipoyllysine-residue (2-methylpropanoyl)transferase] S-(2-methylpropanoyl)dihydrolipoyllysine. 3-Methyl-2-oxobutanoic acid + Enzyme N6-(lipoyl)lysine <=> [Dihydrolipoyllysine-residue (2-methylpropanoyl)transferase] S-(2-methylpropanoyl)dihydrolipoyllysine + CO2 (R01701, EC 1.2.4.4). Catalysed by 2-oxoisovalerate dehydrogenase E1 component subunit alpha: O3I_005975; 2-oxoisovalerate dehydrogenase E1 component subunit beta: O3I_005970; 2-oxoisovalerate dehydrogenase E1 component: O3I_027940.
* 2-Oxobutanoate <=> 2-(alpha-Hydroxypropyl)thiamine diphosphate. 2-Oxobutanoate + Thiamin diphosphate <=> 2-(alpha-Hydroxypropyl)thiamine diphosphate + CO2 (R10996, EC 1.2.4.4). Catalysed by 2-oxoisovalerate dehydrogenase E1 component subunit alpha: O3I_005975; 2-oxoisovalerate dehydrogenase E1 component subunit beta: O3I_005970; 2-oxoisovalerate dehydrogenase E1 component: O3I_027940.
* 2-(alpha-Hydroxypropyl)thiamine diphosphate <=> Enzyme N6-(S-propyldihydrolipoyl)lysine. 2-(alpha-Hydroxypropyl)thiamine diphosphate + Enzyme N6-(lipoyl)lysine <=> Enzyme N6-(S-propyldihydrolipoyl)lysine + Thiamin diphosphate (R10997, EC 1.2.4.4). Catalysed by 2-oxoisovalerate dehydrogenase E1 component subunit alpha: O3I_005975; 2-oxoisovalerate dehydrogenase E1 component subunit beta: O3I_005970; 2-oxoisovalerate dehydrogenase E1 component: O3I_027940.
* (S)-3-Methyl-2-oxopentanoic acid <=> [Dihydrolipoyllysine-residue (2-methylpropanoyl)transferase] S-(2-methylbutanoyl)dihydrolipoyllysine. (S)-3-Methyl-2-oxopentanoic acid + Enzyme N6-(lipoyl)lysine <=> [Dihydrolipoyllysine-residue (2-methylpropanoyl)transferase] S-(2-methylbutanoyl)dihydrolipoyllysine + CO2 (R04225, EC 1.2.4.4). Catalysed by 2-oxoisovalerate dehydrogenase E1 component subunit alpha: O3I_005975; 2-oxoisovalerate dehydrogenase E1 component subunit beta: O3I_005970; 2-oxoisovalerate dehydrogenase E1 component: O3I_027940.
* (S)-2-Methylbutanoyl-CoA <=> [Dihydrolipoyllysine-residue (2-methylpropanoyl)transferase] S-(2-methylbutanoyl)dihydrolipoyllysine. (S)-2-Methylbutanoyl-CoA + Enzyme N6-(dihydrolipoyl)lysine <=> CoA + [Dihydrolipoyllysine-residue (2-methylpropanoyl)transferase] S-(2-methylbutanoyl)dihydrolipoyllysine (R03174, EC 2.3.1.168). Catalysed by 2-oxoisovalerate dehydrogenase E2 component (dihydrolipoyl transacylase): O3I_005965.
* alpha-D-Glucose <=> D-Fructose (R00878, EC 5.3.1.5). Catalysed by xylose isomerase: O3I_022565.
* D-Fructose 1-phosphate <=> Glycerone phosphate. D-Fructose 1-phosphate <=> Glycerone phosphate + D-Glyceraldehyde (R02568, EC 4.1.2.13). Catalysed by fructose-bisphosphate aldolase, class II: O3I_039385, O3I_040160.
* alpha-D-Glucose <=> beta-D-Glucose (R01602, EC 5.1.3.3). Catalysed by aldose 1-epimerase: O3I_032835.
* beta-D-Glucose <=> beta-D-Glucose 6-phosphate. ATP + beta-D-Glucose <=> ADP + beta-D-Glucose 6-phosphate (R01600, EC 2.7.1.2). Catalysed by glucokinase: O3I_023925; glucokinase: O3I_011425, O3I_038955, O3I_039370.
* beta-D-Glucose <=> beta-D-Glucose 6-phosphate. Polyphosphate + beta-D-Glucose <=> Polyphosphate + beta-D-Glucose 6-phosphate (R02187, EC 2.7.1.63). Catalysed by polyphosphate glucokinase: O3I_029480.
* CTP <=> CMP. CTP + H2O <=> CMP + Diphosphate (R00515, EC 3.6.1.9, 3.6.1.-). Catalysed by nucleoside triphosphate diphosphatase: O3I_036945; nucleoside triphosphate pyrophosphatase: O3I_005795.
* CMP <=> Cytidine. CMP + H2O <=> Cytidine + Orthophosphate (R00511, EC 3.1.3.5). Catalysed by 5'-nucleotidase: O3I_017660; 5'-nucleotidase: O3I_040085.
* Cytidine <=> Uridine. Cytidine + H2O <=> Uridine + Ammonia (R01878, EC 3.5.4.5). Catalysed by cytidine deaminase: O3I_005400.
* Uracil <=> Cytosine. Cytosine + H2O <=> Uracil + Ammonia (R00974, EC 3.5.4.1). Catalysed by cytosine/creatinine deaminase: O3I_030645.
* Cytidine <=> Cytosine. Cytidine + Orthophosphate <=> Cytosine + alpha-D-Ribose 1-phosphate (R02296, EC 2.4.2.2). Catalysed by purine/pyrimidine-nucleoside phosphorylase: O3I_010205.
* CDP <=> CMP. ATP + CMP <=> ADP + CDP (R00512, EC 2.7.4.25). Catalysed by CMP/dCMP kinase: cmk (O3I_013805).
* dCTP <=> dUTP. dCTP + H2O <=> dUTP + Ammonia (R02325, EC 3.5.4.13). Catalysed by dCTP deaminase: dcd (O3I_040440).
* dUDP <=> dUMP. ATP + dUMP <=> ADP + dUDP (R02098, EC 2.7.4.9). Catalysed by dTMP kinase: O3I_035105.
* D-Proline <=> 1-Pyrroline-2-carboxylate. D-Proline + Oxygen <=> 1-Pyrroline-2-carboxylate + Hydrogen peroxide (R02894, EC 1.4.3.3). Catalysed by D-amino-acid oxidase: O3I_030390.
* L-Serine <=> Dehydroalanine. L-Serine <=> Dehydroalanine + H2O (R00590, EC 4.3.1.17). Catalysed by L-serine dehydratase: O3I_018440.
* L-Serine <=> L-Cysteine. L-Serine + Hydrogen sulfide <=> L-Cysteine + H2O (R00891, EC 4.2.1.22). Catalysed by cystathionine beta-synthase: O3I_012920, O3I_036500, O3I_036905.
* L-Serine <=> 5,10-Methylenetetrahydromethanopterin. L-Serine + 5,6,7,8-Tetrahydromethanopterin <=> 5,10-Methylenetetrahydromethanopterin + Glycine + H2O (R09099, EC 2.1.2.1). Catalysed by glycine hydroxymethyltransferase: O3I_018435, glyA.
* D-Glycerate <=> 2-Hydroxy-3-oxopropanoate. D-Glycerate + NAD+ <=> 2-Hydroxy-3-oxopropanoate + NADH + H+ (R01745, EC 1.1.1.60). Catalysed by 2-hydroxy-3-oxopropionate reductase: O3I_010460, O3I_016225.
* D-Glycerate <=> 2-Hydroxy-3-oxopropanoate. D-Glycerate + NADP+ <=> 2-Hydroxy-3-oxopropanoate + NADPH + H+ (R01747, EC 1.1.1.60). Catalysed by 2-hydroxy-3-oxopropionate reductase: O3I_010460, O3I_016225.
* Chitin <=> N-Acetyl-D-glucosamine. Chitin + H2O <=> N-Acetyl-D-glucosamine + Chitin (R01206, EC 3.2.1.14). Catalysed by chitinase: O3I_029865.
* Chitin <=> Chitobiose. Chitin + H2O <=> Chitobiose + Chitin (R02334, EC 3.2.1.14). Catalysed by chitinase: O3I_029865.
* Chitobiose <=> N-Acetyl-D-glucosamine. Chitobiose + H2O <=> 2 N-Acetyl-D-glucosamine (R00022, EC 3.2.1.52). Catalysed by beta-N-acetylhexosaminidase: O3I_040685; hexosaminidase: O3I_007325, O3I_025495, O3I_037630.
* Uroporphyrinogen I <=> Coproporphyrinogen I. Uroporphyrinogen I <=> Coproporphyrinogen I + 4 CO2 (R04972, EC 4.1.1.37). Catalysed by uroporphyrinogen decarboxylase: hemE.
* Protoporphyrin <=> Magnesium protoporphyrin. ATP + Protoporphyrin + Magnesium cation + H2O <=> ADP + Orthophosphate + Magnesium protoporphyrin + 2 H+ (R03877, EC 6.6.1.1). Catalysed by magnesium chelatase subunit D: O3I_030690.
* Heme <=> Heme O. Heme + H2O + trans,trans-Farnesyl diphosphate <=> Heme O + Diphosphate (R07411, EC 2.5.1.141). Catalysed by heme o synthase: O3I_027910.
* Heme O <=> Heme A. Heme O + H2O + 2 Acceptor <=> Heme A + 2 Reduced acceptor (R07412, EC 1.17.99.9). Catalysed by heme a synthase: O3I_027800.
* Heme <=> Biliverdin. Heme + 6 Reduced ferredoxin + 3 Oxygen + 6 H+ <=> Biliverdin + Fe2+ + CO + 6 Oxidized ferredoxin + 3 H2O (R11579, EC 1.14.15.20). Catalysed by heme oxygenase (biliverdin-producing, ferredoxin): O3I_017790.
* Hydroxyproline <=> L-1-Pyrroline-3-hydroxy-5-carboxylate. Hydroxyproline + NAD+ <=> L-1-Pyrroline-3-hydroxy-5-carboxylate + NADH + H+ (R03291, EC 1.5.1.2). Catalysed by pyrroline-5-carboxylate reductase: O3I_038885.
* Hydroxyproline <=> L-1-Pyrroline-3-hydroxy-5-carboxylate. Hydroxyproline + NADP+ <=> L-1-Pyrroline-3-hydroxy-5-carboxylate + NADPH + H+ (R03293, EC 1.5.1.2). Catalysed by pyrroline-5-carboxylate reductase: O3I_038885.
* L-Proline <=> D-Proline (R01255, EC 5.1.1.4). Catalysed by proline racemase: O3I_014385.
* alpha-D-Ribose 1-phosphate <=> D-Ribose 5-phosphate (R01057, EC 5.4.2.2). Catalysed by phosphoglucomutase: O3I_033825.
* UMP <=> UTP. UTP + H2O <=> UMP + Diphosphate (R00662, EC 3.6.1.9, 3.6.1.-). Catalysed by nucleoside triphosphate diphosphatase: O3I_036945; nucleoside triphosphate pyrophosphatase: O3I_005795.
* UMP <=> Uridine. UMP + H2O <=> Uridine + Orthophosphate (R00963, EC 3.1.3.5). Catalysed by 5'-nucleotidase: O3I_017660; 5'-nucleotidase: O3I_040085.
* UMP <=> Uracil. UMP + Diphosphate <=> Uracil + 5-Phospho-alpha-D-ribose 1-diphosphate (R00966, EC 2.4.2.9). Catalysed by uracil phosphoribosyltransferase: O3I_005450; pyrimidine operon attenuation protein / uracil phosphoribosyltransferase: O3I_028265.
* Riboflavin <=> FMN. FMN + H2O <=> Riboflavin + Orthophosphate (R00548, EC 3.1.3.2). Catalysed by tartrate-resistant acid phosphatase type 5: O3I_034130.
* Thiamin diphosphate <=> Thiamin monophosphate. Thiamin diphosphate + H2O <=> Thiamin monophosphate + Orthophosphate (R00615, EC 3.6.1.-). Catalysed by ribosome biogenesis GTPase / thiamine phosphate phosphatase: O3I_000910, O3I_034990.
* Thiamin diphosphate <=> Thiamin triphosphate. Thiamin diphosphate + ADP <=> Thiamin triphosphate + AMP (R11319, EC 2.7.4.3). Catalysed by adenylate kinase: adk.
* Inositol 1-phosphate <=> myo-Inositol. Inositol 1-phosphate + H2O <=> myo-Inositol + Orthophosphate (R01185, EC 3.1.3.25). Catalysed by myo-inositol-1(or 4)-monophosphatase: O3I_012350, O3I_028345, O3I_029475.
* myo-Inositol <=> 2,4,6/3,5-Pentahydroxycyclohexanone. myo-Inositol + NAD+ <=> 2,4,6/3,5-Pentahydroxycyclohexanone + NADH + H+ (R01183, EC 1.1.1.18). Catalysed by myo-inositol 2-dehydrogenase / D-chiro-inositol 1-dehydrogenase: O3I_031835.
* 2,4,6/3,5-Pentahydroxycyclohexanone <=> 3D-3,5/4-Trihydroxycyclohexane-1,2-dione. 2,4,6/3,5-Pentahydroxycyclohexanone <=> 3D-3,5/4-Trihydroxycyclohexane-1,2-dione + H2O (R02782, EC 4.2.1.44). Catalysed by inosose dehydratase: O3I_031825.
* 3D-3,5/4-Trihydroxycyclohexane-1,2-dione <=> 5-Deoxy-D-glucuronate. 3D-3,5/4-Trihydroxycyclohexane-1,2-dione + H2O <=> 5-Deoxy-D-glucuronate (R08603, EC 3.7.1.22). Catalysed by 3D-(3,5/4)-trihydroxycyclohexane-1,2-dione acylhydrolase (decyclizing): O3I_031795.
* 5-Deoxy-D-glucuronate <=> 2-Deoxy-5-keto-D-gluconic acid (R08503, EC 5.3.1.30). Catalysed by 5-deoxy-glucuronate isomerase: O3I_031800.
* 1-Phosphatidyl-D-myo-inositol <=> Phosphatidyl-myo-inositol monomannoside. GDP-D-mannose + 1-Phosphatidyl-D-myo-inositol <=> GDP + Phosphatidyl-myo-inositol monomannoside (R12038, EC 2.4.1.345). Catalysed by phosphatidyl-myo-inositol alpha-mannosyltransferase: O3I_028930.
* Triacylated phosphatidyl-myo-inositol monomannoside <=> Triacylated phosphatidyl-myo-inositol dimannoside. GDP-D-mannose + Triacylated phosphatidyl-myo-inositol monomannoside <=> GDP + Triacylated phosphatidyl-myo-inositol dimannoside (R12041, EC 2.4.1.346). Catalysed by phosphatidyl-myo-inositol dimannoside synthase: O3I_011450.
* Triacylated phosphatidyl-myo-inositol dimannoside <=> Triacylated phosphatidyl-myo-inositol trimannoside. GDP-D-mannose + Triacylated phosphatidyl-myo-inositol dimannoside <=> GDP + Triacylated phosphatidyl-myo-inositol trimannoside (R11994, EC 2.4.1.-). Catalysed by alpha-1,6-mannosyltransferase: O3I_011200, O3I_037155.
* Phosphatidyl-myo-inositol monomannoside <=> Phosphatidyl-myo-inositol dimannoside. GDP-D-mannose + Phosphatidyl-myo-inositol monomannoside <=> GDP + Phosphatidyl-myo-inositol dimannoside (R12040, EC 2.4.1.346). Catalysed by phosphatidyl-myo-inositol dimannoside synthase: O3I_011450.
* Menaquinone <=> Menaquinol. Menaquinone + H+ + NADH <=> Menaquinol + NAD+ (R02964, EC 1.6.5.2). Catalysed by NAD(P)H dehydrogenase (quinone): O3I_010235, O3I_019540; NAD(P)H dehydrogenase (quinone): O3I_033525.
* 4-Hydroxybenzoate <=> 3,4-Dihydroxybenzoate. 4-Hydroxybenzoate + Oxygen + NADPH + H+ <=> 3,4-Dihydroxybenzoate + NADP+ + H2O (R01298, EC 1.14.13.2). Catalysed by p-hydroxybenzoate 3-monooxygenase: O3I_021790, O3I_022545.
* 2-Polyprenyl-6-methoxy-1,4-benzoquinone <=> 2-Polyprenyl-3-methyl-6-methoxy-1,4-benzoquinone. 2-Polyprenyl-6-methoxy-1,4-benzoquinone + S-Adenosyl-L-methionine <=> 2-Polyprenyl-3-methyl-6-methoxy-1,4-benzoquinone + S-Adenosyl-L-homocysteine (R08774). Catalysed by demethylmenaquinone methyltransferase / 2-methoxy-6-polyprenyl-1,4-benzoquinol methylase: ubiE.
* Links Ubiquinol and Ubiquinone. 2 Ubiquinol + Oxygen + 4 H+ <=> 2 Ubiquinone + 2 H2O + 4 H+ (R11325, EC 7.1.1.7). Catalysed by cytochrome bd ubiquinol oxidase subunit I: ubiquinol.
* meso-2,6-Diaminoheptanedioate <=> UDP-N-acetylmuramoyl-L-alanyl-gamma-D-glutamyl-meso-2,6-diaminopimelate. ATP + UDP-N-acetylmuramoyl-L-alanyl-D-glutamate + meso-2,6-Diaminoheptanedioate <=> ADP + Orthophosphate + UDP-N-acetylmuramoyl-L-alanyl-gamma-D-glutamyl-meso-2,6-diaminopimelate (R02788, EC 6.3.2.13). Catalysed by UDP-N-acetylmuramoyl-L-alanyl-D-glutamate--2,6-diaminopimelate ligase: murE (O3I_011700).
* UDP-N-acetylmuramoyl-L-alanyl-gamma-D-glutamyl-meso-2,6-diaminopimelate <=> UDP-N-acetylmuramoyl-L-alanyl-D-glutamyl-6-carboxy-L-lysyl-D-alanyl-D-alanine. ATP + UDP-N-acetylmuramoyl-L-alanyl-gamma-D-glutamyl-meso-2,6-diaminopimelate + D-Alanyl-D-alanine <=> ADP + Orthophosphate + UDP-N-acetylmuramoyl-L-alanyl-D-glutamyl-6-carboxy-L-lysyl-D-alanyl-D-alanine (R04617, EC 6.3.2.10). Catalysed by UDP-N-acetylmuramoyl-tripeptide--D-alanyl-D-alanine ligase: O3I_011705.
* UDP-N-acetylmuramoyl-L-alanyl-D-glutamyl-6-carboxy-L-lysyl-D-alanyl-D-alanine <=> Undecaprenyl-diphospho-N-acetylmuramoyl-L-alanyl-D-glutamyl-meso-2,6-diaminopimeloyl-D-alanyl-D-alanine. UDP-N-acetylmuramoyl-L-alanyl-D-glutamyl-6-carboxy-L-lysyl-D-alanyl-D-alanine + di-trans,poly-cis-Undecaprenyl phosphate <=> UMP + Undecaprenyl-diphospho-N-acetylmuramoyl-L-alanyl-D-glutamyl-meso-2,6-diaminopimeloyl-D-alanyl-D-alanine (R05630, EC 2.7.8.13). Catalysed by phospho-N-acetylmuramoyl-pentapeptide-transferase: mraY (O3I_011710), mraY (O3I_032100).
* Undecaprenyl-diphospho-N-acetylmuramoyl-L-alanyl-D-glutamyl-meso-2,6-diaminopimeloyl-D-alanyl-D-alanine <=> Undecaprenyl-diphospho-N-acetylmuramoyl-(N-acetylglucosamine)-L-alanyl-D-glutamyl-meso-2,6-diaminopimeloyl-D-alanyl-D-alanine. Undecaprenyl-diphospho-N-acetylmuramoyl-L-alanyl-D-glutamyl-meso-2,6-diaminopimeloyl-D-alanyl-D-alanine + UDP-N-acetyl-alpha-D-glucosamine <=> Undecaprenyl-diphospho-N-acetylmuramoyl-(N-acetylglucosamine)-L-alanyl-D-glutamyl-meso-2,6-diaminopimeloyl-D-alanyl-D-alanine + UDP (R05032, EC 2.4.1.227). Catalysed by UDP-N-acetylglucosamine--N-acetylmuramyl-(pentapeptide) pyrophosphoryl-undecaprenol N-acetylglucosamine transferase: murG (O3I_011725), O3I_015520.
* UDP-glucose <=> D-Glucose 1-phosphate. UDP-glucose + H2O <=> UMP + D-Glucose 1-phosphate (R00287, EC 3.6.1.9). Catalysed by nucleoside triphosphate diphosphatase: O3I_036945.
* Sucrose <=> D-Glucose + D-Fructose. Sucrose + H2O <=> D-Fructose + D-Glucose (R00801, EC 3.2.1.20). Catalysed by alpha-glucosidase: O3I_008625, O3I_029860.
* alpha,alpha-Trehalose <=> D-Glucose. alpha,alpha-Trehalose + H2O <=> 2 D-Glucose (R00010, EC 3.2.1.28). Catalysed by alpha,alpha-trehalase: O3I_009410.
* UDP-glucose <=> alpha,alpha'-Trehalose 6-phosphate. UDP-glucose + alpha-D-Glucose 6-phosphate <=> UDP + alpha,alpha'-Trehalose 6-phosphate (R02737, EC 2.4.1.15). Catalysed by trehalose 6-phosphate synthase: O3I_003015.
* Cellobiose <=> D-Glucose. Cellobiose + H2O <=> 2 D-Glucose (R00306, EC 3.2.1.21). Catalysed by beta-glucosidase: O3I_001625; beta-glucosidase: O3I_007190, O3I_020315, O3I_041520.
* Cellodextrin <=> Cellobiose. Cellodextrin + (n-2) H2O <=> (n-2) D-Glucose + Cellobiose (R02887, EC 3.2.1.21). Catalysed by beta-glucosidase: O3I_001625; beta-glucosidase: O3I_007190, O3I_020315, O3I_041520.
* beta-D-Glucoside <=> D-Glucose. beta-D-Glucoside + H2O <=> D-Glucose + ROH (R03527, EC 3.2.1.21). Catalysed by beta-glucosidase: O3I_001625; beta-glucosidase: O3I_007190, O3I_020315, O3I_041520.
* D-Glucuronolactone <=> D-Glucarate. D-Glucuronolactone + NAD+ + 2 H2O <=> D-Glucarate + NADH + H+ (R02957, EC 1.2.1.3). Catalysed by aldehyde dehydrogenase (NAD+): O3I_020155, O3I_040760.
* O-Succinyl-L-homoserine <=> 2-Oxobutanoate. O-Succinyl-L-homoserine + H2O <=> 2-Oxobutanoate + Succinate + Ammonia (R00999, EC 2.5.1.48). Catalysed by cystathionine gamma-synthase: O3I_036460.
* O-Succinyl-L-homoserine <=> L-Homocysteine. O-Succinyl-L-homoserine + Hydrogen sulfide <=> L-Homocysteine + Succinate (R01288, EC 2.5.1.48). Catalysed by cystathionine gamma-synthase: O3I_036460.
* Indole-3-acetaldehyde <=> Indole-3-acetate. Indole-3-acetaldehyde + NAD+ + H2O <=> Indole-3-acetate + NADH + H+ (R02678, EC 1.2.1.3). Catalysed by aldehyde dehydrogenase (NAD+): O3I_020155, O3I_040760.
* (Indol-3-yl)acetamide <=> Indole-3-acetate. (Indol-3-yl)acetamide + H2O <=> Indole-3-acetate + Ammonia (R03096, EC 3.5.1.4). Catalysed by amidase: O3I_002170, O3I_007025, O3I_007665, O3I_009705, O3I_016470, O3I_019410, O3I_020595, O3I_022955.
* 3-Indoleacetonitrile <=> Indole-3-acetate. 3-Indoleacetonitrile + 2 H2O <=> Indole-3-acetate + Ammonia (R03093, EC 3.5.5.1). Catalysed by nitrilase: O3I_007265.
* 3,4-Dihydroxy-L-phenylalanine <=> L-Tyrosine. L-Tyrosine + Hydrogen peroxide <=> 3,4-Dihydroxy-L-phenylalanine + H2O (R12611, EC 1.11.2.6). Catalysed by L-tyrosine peroxygenase: O3I_021195.
* L-Formylkynurenine <=> Formylanthranilate. L-Formylkynurenine + H2O <=> Formylanthranilate + L-Alanine (R03936, EC 3.7.1.3). Catalysed by kynureninase: O3I_014095, O3I_021180, O3I_022630.
* Formylanthranilate <=> Anthranilate. Formylanthranilate + H2O <=> Formate + Anthranilate (R00988, EC 3.5.1.9). Catalysed by arylformamidase: O3I_021165.
* Anthranilate <=> L-Kynurenine. L-Kynurenine + H2O <=> Anthranilate + L-Alanine (R00987, EC 3.7.1.3). Catalysed by kynureninase: O3I_014095, O3I_021180, O3I_022630.
* 3-Hydroxyanthranilate <=> Cinnavalininate. 2 3-Hydroxyanthranilate + 4 Oxygen <=> Cinnavalininate + 2 Superoxide + 2 Hydrogen peroxide + 2 H+ (R02670, EC 1.11.1.21, 1.11.1.6). Catalysed by catalase: O3I_001640, O3I_021945, O3I_032795; catalase-peroxidase: O3I_014530, O3I_018595.
* Nicotinate D-ribonucleotide <=> Nicotinate. Nicotinate D-ribonucleotide + Diphosphate + ADP + Orthophosphate <=> Nicotinate + 5-Phospho-alpha-D-ribose 1-diphosphate + ATP + H2O + H+ (R01724, EC 6.3.4.21). Catalysed by nicotinate phosphoribosyltransferase: O3I_006450.
* Nicotinate <=> Nicotinamide. Nicotinamide + H2O <=> Nicotinate + Ammonia (R01268, EC 3.5.1.19). Catalysed by nicotinamidase/pyrazinamidase: O3I_006445.
* Nicotinate D-ribonucleotide <=> Deamino-NAD+. Deamino-NAD+ + H2O <=> AMP + Nicotinate D-ribonucleotide (R03004, EC 3.6.1.22, 3.6.1.9). Catalysed by NAD+ diphosphatase: nudC (O3I_034650); nucleoside triphosphate diphosphatase: O3I_036945.
* Nicotinate D-ribonucleotide <=> Nicotinate D-ribonucleoside. Nicotinate D-ribonucleotide + H2O <=> Nicotinate D-ribonucleoside + Orthophosphate (R03346, EC 3.1.3.5). Catalysed by 5'-nucleotidase: O3I_017660; 5'-nucleotidase: O3I_040085.
* Nicotinate D-ribonucleoside <=> Nicotinate. Nicotinate D-ribonucleoside + Orthophosphate <=> Nicotinate + alpha-D-Ribose 1-phosphate + H+ (R02295, EC 2.4.2.1). Catalysed by purine-nucleoside phosphorylase: O3I_005465.
* NAD+ <=> NADP+. ATP + NAD+ <=> ADP + NADP+ (R00104, EC 2.7.1.23). Catalysed by NAD+ kinase: ppnK (O3I_013710).
* NAD+ <=> Nicotinamide. NAD+ + Histone N6-acetyl-L-lysine + H2O <=> Nicotinamide + Histone-L-lysine + O-Acetyl-ADP-ribose + H+ (R10633, EC 2.3.1.286). Catalysed by NAD-dependent protein deacetylase/lipoamidase: O3I_033860.
* NAD+ <=> Nicotinamide. NAD+ + Protein N6-acetyl-L-lysine + H2O <=> Nicotinamide + Protein lysine + O-Acetyl-ADP-ribose + H+ (R10634, EC 2.3.1.286). Catalysed by NAD-dependent protein deacetylase/lipoamidase: O3I_033860.
* NAD+ <=> NADP+. NADPH + NAD+ + H+ <=> NADP+ + NADH + H+ (R13176, EC 7.1.1.1). Catalysed by proton-translocating NAD(P)+ transhydrogenase subunit alpha: O3I_005920, O3I_005925; proton-translocating NAD(P)+ transhydrogenase subunit beta: O3I_005930.
* dGDP <=> dGTP. dGTP + Pyruvate <=> dGDP + Phosphoenolpyruvate (R01858, EC 2.7.1.40). Catalysed by pyruvate kinase: O3I_012450.
* dGDP <=> dGMP. ATP + dGMP <=> ADP + dGDP (R02090, EC 2.7.4.8). Catalysed by guanylate kinase: gmk.
* dCDP <=> dCMP. ATP + dCMP <=> ADP + dCDP (R01665, EC 2.7.4.25). Catalysed by CMP/dCMP kinase: cmk.
* Links Enzyme N6-(lipoyl)lysine + 4-Methyl-2-oxopentanoate and [Dihydrolipoyllysine-residue (2-methylpropanoyl)transferase] S-(3-methylbutanoyl)dihydrolipoyllysine. 4-Methyl-2-oxopentanoate + Enzyme N6-(lipoyl)lysine <=> [Dihydrolipoyllysine-residue (2-methylpropanoyl)transferase] S-(3-methylbutanoyl)dihydrolipoyllysine + CO2 (R01702, EC 1.2.4.4). Catalysed by 2-oxoisovalerate dehydrogenase E1 component subunit alpha: O3I_005975; 2-oxoisovalerate dehydrogenase E1 component subunit beta: O3I_005970; 2-oxoisovalerate dehydrogenase E1 component: O3I_027940.
* L-Alanine <=> Pyruvate. L-Alanine + NAD+ + H2O <=> Pyruvate + Ammonia + NADH + H+ (R00396, EC 1.4.1.1). Catalysed by alanine dehydrogenase: O3I_010965, O3I_016460.
* L-Alanine <=> D-Alanine (R00401, EC 5.1.1.1). Catalysed by alanine racemase: alr (O3I_004990).
* Formate <=> Oxalate. Oxalate <=> Formate + CO2 (R00522, EC 4.1.1.2). Catalysed by oxalate decarboxylase: O3I_022045.
* L-Citrulline <=> L-Arginine. L-Arginine + H2O <=> L-Citrulline + Ammonia (R00552, EC 3.5.3.6). Catalysed by arginine deiminase: O3I_037140.
* N(omega)-Hydroxyarginine <=> Nitric oxide. 2 N(omega)-Hydroxyarginine + Reduced flavodoxin + 2 Oxygen <=> 2 L-Citrulline + 2 Nitric oxide + Oxidized flavodoxin + 2 H2O (R11713, EC 1.14.14.47). Catalysed by nitric-oxide synthase, bacterial: O3I_000985.
* 4-Guanidinobutanamide <=> 4-Guanidinobutanoate. 4-Guanidinobutanamide + H2O <=> 4-Guanidinobutanoate + Ammonia (R03180, EC 3.5.1.4). Catalysed by amidase: O3I_002170, O3I_007025, O3I_007665, O3I_009705, O3I_016470, O3I_019410, O3I_020595, O3I_022955.
* D-Arginine <=> 5-Guanidino-2-oxopentanoate. D-Arginine + H2O + Oxygen <=> 5-Guanidino-2-oxopentanoate + Ammonia + Hydrogen peroxide (R02923, EC 1.4.3.3). Catalysed by D-amino-acid oxidase: O3I_030390.
* L-Arginine <=> N(omega)-Hydroxyarginine. 2 L-Arginine + 2 Reduced flavodoxin + 2 Oxygen <=> 2 N(omega)-Hydroxyarginine + 2 Oxidized flavodoxin + 2 H2O (R11712, EC 1.14.14.47). Catalysed by nitric-oxide synthase, bacterial: O3I_000985.
* L-Citrulline <=> L-Arginine. 2 L-Arginine + 3 Reduced flavodoxin + 4 Oxygen <=> 2 L-Citrulline + 2 Nitric oxide + 3 Oxidized flavodoxin + 4 H2O (R11711, EC 1.14.14.47). Catalysed by nitric-oxide synthase, bacterial: O3I_000985.
* Indole <=> L-Tryptophan. L-Serine + Indole <=> L-Tryptophan + H2O (R00674, EC 4.2.1.20). Catalysed by tryptophan synthase alpha chain: trpA; tryptophan synthase beta chain: O3I_012415.
* Pyridoxal phosphate <=> Pyridoxamine phosphate. Pyridoxamine phosphate + H2O + Oxygen <=> Pyridoxal phosphate + Ammonia + Hydrogen peroxide (R00277, EC 1.4.3.5). Catalysed by pyridoxamine 5'-phosphate oxidase: O3I_003700.
* D-Gluconic acid <=> D-Glucono-1,5-lactone. D-Glucono-1,5-lactone + H2O <=> D-Gluconic acid (R01519, EC 3.1.1.17). Catalysed by gluconolactonase: O3I_034145.
* D-Gluconic acid <=> 6-Phospho-D-gluconate. ATP + D-Gluconic acid <=> ADP + 6-Phospho-D-gluconate (R01737, EC 2.7.1.12). Catalysed by gluconokinase: O3I_016810.
* O-Phospho-L-serine <=> L-Cysteine. O-Phospho-L-serine + Hydrogen sulfide <=> L-Cysteine + Orthophosphate (R07274, EC 2.5.1.47). Catalysed by cysteine synthase: O3I_012285.
* O-Phospho-L-serine <=> S-Sulfo-L-cysteine. O-Phospho-L-serine + Thiosulfate <=> S-Sulfo-L-cysteine + Orthophosphate (R12092, EC 2.8.5.1). Catalysed by S-sulfo-L-cysteine synthase (3-phospho-L-serine-dependent): O3I_021850.
* Thiamine <=> 5-(2-Hydroxyethyl)-4-methylthiazole + 4-Amino-5-hydroxymethyl-2-methylpyrimidine. Thiamine + H2O <=> 4-Amino-5-hydroxymethyl-2-methylpyrimidine + 5-(2-Hydroxyethyl)-4-methylthiazole + H+ (R02133, EC 3.5.99.2). Catalysed by thiaminase (transcriptional activator TenA): O3I_009810.
* 4-Amino-5-aminomethyl-2-methylpyrimidine <=> 4-Amino-5-hydroxymethyl-2-methylpyrimidine. 4-Amino-5-aminomethyl-2-methylpyrimidine + H2O <=> 4-Amino-5-hydroxymethyl-2-methylpyrimidine + Ammonia (R09993, EC 3.5.99.2). Catalysed by thiaminase (transcriptional activator TenA): O3I_009810.
* Tryptamine <=> Indole-3-acetaldehyde. Tryptamine + H2O + Oxygen <=> Indole-3-acetaldehyde + Ammonia + Hydrogen peroxide (R02173, EC 1.4.3.4). Catalysed by monoamine oxidase: O3I_006945, O3I_008150, O3I_008465, O3I_013435, O3I_013440, O3I_021140.
* Androstenedione <=> Androsta-1,4-diene-3,17-dione. Androstenedione + Acceptor <=> Androsta-1,4-diene-3,17-dione + Reduced acceptor (R09884, EC 1.3.99.4). Catalysed by 3-oxosteroid 1-dehydrogenase: O3I_002610.
* Androsta-1,4-diene-3,17-dione <=> 9alpha-Hydroxyandrosta-1,4-diene-3,17-dione. Androsta-1,4-diene-3,17-dione + 2 Reduced ferredoxin + 2 H+ + Oxygen <=> 9alpha-Hydroxyandrosta-1,4-diene-3,17-dione + 2 Oxidized ferredoxin + H2O (R09860, EC 1.14.15.30). Catalysed by 3-ketosteroid 9alpha-monooxygenase subunit A: O3I_002680; 3-ketosteroid 9alpha-monooxygenase subunit B: O3I_006885, O3I_038125.
* 3-Hydroxy-9,10-secoandrosta-1,3,5(10)-triene-9,17-dione <=> 3,4-Dihydroxy-9,10-secoandrosta-1,3,5(10)-triene-9,17-dione. 3-Hydroxy-9,10-secoandrosta-1,3,5(10)-triene-9,17-dione + Reduced FMN + Oxygen <=> 3,4-Dihydroxy-9,10-secoandrosta-1,3,5(10)-triene-9,17-dione + FMN + H2O (R09819, EC 1.14.14.12). Catalysed by 3-hydroxy-9,10-secoandrosta-1,3,5(10)-triene-9,17-dione monooxygenase: O3I_002675, O3I_016840; 3-hydroxy-9,10-secoandrosta-1,3,5(10)-triene-9,17-dione monooxygenase reductase component: O3I_002660.
* 3,4-Dihydroxy-9,10-secoandrosta-1,3,5(10)-triene-9,17-dione <=> 3-Hydroxy-5,9,17-trioxo-4,5:9,10-disecoandrosta-1(10),2-dien-4-oate. 3,4-Dihydroxy-9,10-secoandrosta-1,3,5(10)-triene-9,17-dione + Oxygen <=> 3-Hydroxy-5,9,17-trioxo-4,5:9,10-disecoandrosta-1(10),2-dien-4-oate (R04597, EC 1.13.11.25). Catalysed by 3,4-dihydroxy-9,10-secoandrosta-1,3,5(10)-triene-9,17-dione 4,5-dioxygenase: O3I_002665.
